One subsystem of The Consensus Genome-Scale Metabolic Model of Yeast (hongzhonglu/digital_cell_course), a genome-scale metabolic model of Saccharomyces cerevisiae S288C: 9 reactions and 10 genes.

- 2-dehydropantoate + H+ + NADPH -> (R)-pantoate + NADP(+) in the cytoplasm. 2-dehydropantoate 2-reductase (EC 1.1.1.169), encoded by PAN5 [YHR063C].
- (R)-pantoate + ATP + beta-alanine -> (R)-pantothenate + AMP + diphosphate + H+ in the cytoplasm. pantothenate synthase (EC 6.3.2.1), encoded by PAN6 [YIL145C].
- (R)-pantothenate + ATP -> (R)-4'-phosphopantothenic acid + ADP + H+ in the cytoplasm. pantothenate kinase (EC 2.7.1.33), encoded by CAB1 [YDR531W].
- (R)-4'-phosphopantothenic acid + CTP + L-cysteine -> CMP + diphosphate + H+ + N-[(R)-4-phosphonopantothenoyl]-L-cysteine in the cytoplasm. phosphopantothenate-cysteine ligase (EC 6.3.2.5), encoded by CAB2 [YIL083C].
- H+ + N-[(R)-4-phosphonopantothenoyl]-L-cysteine -> CO2 + pantetheine 4'-phosphate in the cytoplasm. phosphopantothenoylcysteine decarboxylase (EC 4.1.1.36), encoded by CAB3 [YKL088W] and SIS2 [YKR072C] and VHS3 [YOR054C].
- ATP + H+ + pantetheine 4'-phosphate -> 3'-dephospho-CoA + diphosphate in the cytoplasm. pantetheine-phosphate adenylyltransferase (EC 2.7.7.3), encoded by CAB4 [YGR277C]. PMID 19266201.
- 3'-dephospho-CoA + ATP -> ADP + CoA + H+ in the cytoplasm. dephospho-CoA kinase, encoded by CAB5 [YDR196C].
- 3-methyl-2-oxobutanoate + 5,10-methylenetetrahydrofolate + H2O -> 2-dehydropantoate + THF in the mitochondrion. 3-methyl-2-oxobutanoate hydroxymethyltransferase (EC 2.1.2.11), encoded by ECM31 [YBR176W].
- ATP + H+ + pantetheine 4'-phosphate -> 3'-dephospho-CoA + diphosphate in the mitochondrion. panthetheine-phosphate adenylyltransferase, no gene assigned.

Subsystem: Pantothenate and coa biosynthesis